Pathway: Metabolic pathways - Coxiella burnetii CbuG_Q212 (part 2 of 5)
KEGG pathway cbg01100
Organism: Coxiella burnetii CbuG_Q212 (Prokaryotes > Bacteria > other Gammaproteobacteria > Coxiella)
The steps and any description are KEGG's general ones. This genome's genes are matched to them by orthology.

[Pentose phosphate pathway, non-oxidative phase, fructose-6P => ribose-5P (module M00007, complete in this genome)]
(2) D-Erythrose 4-phosphate + D-Fructose 6-phosphate <=> Sedoheptulose 7-phosphate + D-Glyceraldehyde 3-phosphate. Sedoheptulose 7-phosphate + D-Glyceraldehyde 3-phosphate <=> D-Erythrose 4-phosphate + D-Fructose 6-phosphate (R08575, EC 2.2.1.2). Catalysed by transaldolase: CbuG_1328.
(3) Sedoheptulose 7-phosphate + D-Glyceraldehyde 3-phosphate <=> D-Ribose 5-phosphate + D-Xylulose 5-phosphate (R01641, EC 2.2.1.1). Catalysed by transketolase: tkt.
(4) D-Xylulose 5-phosphate <=> D-Ribulose 5-phosphate. D-Ribulose 5-phosphate <=> D-Xylulose 5-phosphate (R01529, EC 5.1.3.1). Catalysed by ribulose-phosphate 3-epimerase: rpe (CbuG_0247).
(5) D-Ribulose 5-phosphate <=> D-Ribose 5-phosphate. D-Ribose 5-phosphate <=> D-Ribulose 5-phosphate (R01056, EC 5.3.1.6). Catalysed by ribose 5-phosphate isomerase A: rpiA (CbuG_0294).

[Coenzyme A biosynthesis, pantothenate => CoA (module M00120, complete in this genome)]
(1) Pantothenate <=> D-4'-Phosphopantothenate. ATP + Pantothenate <=> ADP + D-4'-Phosphopantothenate (R03018, EC 2.7.1.33). Catalysed by type I pantothenate kinase: coaA (CbuG_1807).
(2) D-4'-Phosphopantothenate <=> (R)-4'-Phosphopantothenoyl-L-cysteine. CTP + D-4'-Phosphopantothenate + L-Cysteine <=> CMP + Diphosphate + (R)-4'-Phosphopantothenoyl-L-cysteine (R04231, EC 6.3.2.5). Catalysed by phosphopantothenoylcysteine decarboxylase / phosphopantothenate---cysteine ligase: coaBC (CbuG_1116).
(3) (R)-4'-Phosphopantothenoyl-L-cysteine <=> Pantetheine 4'-phosphate. (R)-4'-Phosphopantothenoyl-L-cysteine <=> Pantetheine 4'-phosphate + CO2 (R03269, EC 4.1.1.36). Catalysed by phosphopantothenoylcysteine decarboxylase / phosphopantothenate---cysteine ligase: coaBC.
(4) Pantetheine 4'-phosphate <=> Dephospho-CoA. ATP + Pantetheine 4'-phosphate <=> Diphosphate + Dephospho-CoA (R03035, EC 2.7.7.3). Catalysed by pantetheine-phosphate adenylyltransferase: coaD (CbuG_1718).
(5) Dephospho-CoA <=> CoA. ATP + Dephospho-CoA <=> ADP + CoA (R00130, EC 2.7.1.24). Catalysed by dephospho-CoA kinase: coaE (CbuG_1863).

[Biotin biosynthesis, pimeloyl-ACP/CoA => biotin (module M00123, complete in this genome)]
(1) Pimeloyl-[acyl-carrier protein] <=> 8-Amino-7-oxononanoate. Pimeloyl-[acyl-carrier protein] + L-Alanine <=> 8-Amino-7-oxononanoate + Acyl-carrier protein + CO2 (R10124, EC 2.3.1.47). Catalysed by 8-amino-7-oxononanoate synthase: bioF (CbuG_1001).
(2) New starting compound: Pimeloyl-CoA <=> 8-Amino-7-oxononanoate. Pimeloyl-CoA + L-Alanine <=> 8-Amino-7-oxononanoate + CoA + CO2 (R03210, EC 2.3.1.47). Catalysed by 8-amino-7-oxononanoate synthase: bioF.
(3) 8-Amino-7-oxononanoate <=> 7,8-Diaminononanoate. S-Adenosyl-L-methionine + 8-Amino-7-oxononanoate <=> S-Adenosyl-4-methylthio-2-oxobutanoate + 7,8-Diaminononanoate (R03231, EC 2.6.1.62). Catalysed by adenosylmethionine---8-amino-7-oxononanoate aminotransferase: bioA (CbuG_0999).
(4) 7,8-Diaminononanoate <=> Dethiobiotin. ATP + 7,8-Diaminononanoate + CO2 <=> ADP + Orthophosphate + Dethiobiotin (R03182, EC 6.3.3.3). Catalysed by dethiobiotin synthetase: bioD (CbuG_1004).
(5) Dethiobiotin <=> Biotin. Dethiobiotin + Sulfur donor + 2 S-Adenosyl-L-methionine + 2 e- + 2 H+ <=> Biotin + 2 L-Methionine + 2 5'-Deoxyadenosine (R01078, EC 2.8.1.6). Catalysed by biotin synthase: bioB (CbuG_1000).

[Adenine ribonucleotide biosynthesis, IMP => ADP,ATP (module M00049, complete in this genome)]
(1) IMP <=> N6-(1,2-Dicarboxyethyl)-AMP. GTP + IMP + L-Aspartate <=> GDP + Orthophosphate + N6-(1,2-Dicarboxyethyl)-AMP (R01135, EC 6.3.4.4). Catalysed by adenylosuccinate synthase: purA (CbuG_1009).
(2) N6-(1,2-Dicarboxyethyl)-AMP <=> AMP. N6-(1,2-Dicarboxyethyl)-AMP <=> Fumarate + AMP (R01083, EC 4.3.2.2). Catalysed by adenylosuccinate lyase: purB (CbuG_1177).
(3) AMP <=> ADP. ATP + AMP <=> 2 ADP (R00127, EC 2.7.4.3). Catalysed by adenylate kinase: adk (CbuG_1557).
(4) ADP <=> ATP. ATP + NDP <=> ADP + Nucleoside triphosphate (R00331, EC 2.7.4.6). Catalysed by nucleoside-diphosphate kinase: ndk.

[CMP-KDO biosynthesis, ribulose-5P => CMP-KDO (module M00063, complete in this genome)]
(1) D-Ribulose 5-phosphate <=> D-Arabinose 5-phosphate. D-Arabinose 5-phosphate <=> D-Ribulose 5-phosphate (R01530, EC 5.3.1.13). Catalysed by arabinose-5-phosphate isomerase: kdsD (CbuG_1253).
(2) D-Arabinose 5-phosphate <=> 3-Deoxy-D-manno-octulosonate 8-phosphate. 3-Deoxy-D-manno-octulosonate 8-phosphate + Orthophosphate <=> Phosphoenolpyruvate + D-Arabinose 5-phosphate + H2O (R03254, EC 2.5.1.55). Catalysed by 2-dehydro-3-deoxyphosphooctonate aldolase (KDO 8-P synthase): kdsA (CbuG_0346).
(3) 3-Deoxy-D-manno-octulosonate 8-phosphate <=> 3-Deoxy-D-manno-octulosonate. 3-Deoxy-D-manno-octulosonate 8-phosphate + H2O <=> 3-Deoxy-D-manno-octulosonate + Orthophosphate (R03350, EC 3.1.3.45). Catalysed by 3-deoxy-D-manno-octulosonate 8-phosphate phosphatase (KDO 8-P phosphatase): CbuG_1254.
(4) 3-Deoxy-D-manno-octulosonate <=> CMP-3-deoxy-D-manno-octulosonate. CTP + 3-Deoxy-D-manno-octulosonate <=> Diphosphate + CMP-3-deoxy-D-manno-octulosonate (R03351, EC 2.7.7.38). Catalysed by 3-deoxy-manno-octulosonate cytidylyltransferase (CMP-KDO synthetase): kdsB (CbuG_1534).

[Glycine cleavage system (module M00621, complete in this genome)]
(1) Glycine + Lipoylprotein <=> [Protein]-S8-aminomethyldihydrolipoyllysine + CO2 (R03425, EC 1.4.4.2). Catalysed by glycine cleavage system P protein (glycine dehydrogenase) subunit 1: gvcPA (CbuG_0096); glycine cleavage system P protein (glycine dehydrogenase) subunit 2: gvcPB (CbuG_0095).
(2) [Protein]-S8-aminomethyldihydrolipoyllysine + Tetrahydrofolate <=> Dihydrolipoylprotein + 5,10-Methylenetetrahydrofolate + Ammonia (R04125, EC 2.1.2.10). Catalysed by glycine cleavage system T protein (aminomethyltransferase): gvcT (CbuG_0098).
(3) Dihydrolipoylprotein <=> Lipoylprotein. Dihydrolipoylprotein + NAD+ <=> Lipoylprotein + NADH + H+ (R03815, EC 1.8.1.4). Catalysed by dihydrolipoyl dehydrogenase: lpdA.
(4) From the substrate of step 2: Glycine + Tetrahydrofolate <=> Ammonia + 5,10-Methylenetetrahydrofolate. Glycine + Tetrahydrofolate + NAD+ <=> 5,10-Methylenetetrahydrofolate + Ammonia + CO2 + NADH + H+ (R01221, EC 1.4.1.27). Catalysed by glycine cleavage system P protein (glycine dehydrogenase) subunit 1: gvcPA; glycine cleavage system P protein (glycine dehydrogenase) subunit 2: gvcPB; dihydrolipoyl dehydrogenase: lpdA; glycine cleavage system T protein (aminomethyltransferase): gvcT; glycine cleavage system H protein: gvcH (CbuG_0097).

[Fatty acid biosynthesis, initiation (module M00082, complete in this genome)]
(1) Acetyl-CoA <=> Malonyl-CoA. ATP + Acetyl-CoA + HCO3- <=> ADP + Orthophosphate + Malonyl-CoA (R00742, EC 6.4.1.2). Catalysed by acetyl-CoA carboxylase, biotin carboxylase subunit: accC (CbuG_0107); acetyl-CoA carboxylase carboxyl transferase subunit alpha: accA (CbuG_0499); acetyl-CoA carboxylase carboxyl transferase subunit beta: accD (CbuG_1109); acetyl-CoA carboxylase biotin carboxyl carrier protein: accB (CbuG_0106).
(2) Malonyl-CoA <=> Malonyl-[acyl-carrier protein]. Malonyl-CoA + Acyl-carrier protein <=> CoA + Malonyl-[acyl-carrier protein] (R01626, EC 2.3.1.39). Catalysed by [acyl-carrier-protein] S-malonyltransferase: fabD (CbuG_1519).
(3) From the substrate of step 1: Acetyl-CoA <=> Acetyl-[acyl-carrier protein]. Reaction R01624. No gene is listed for this step.
(4) Acetyl-[acyl-carrier protein] + Malonyl-[acyl-carrier protein] <=> Acetoacetyl-[acp]. Reaction R04355 (CbuG_0303, fabF), as in step 1 of module M00083.
  Alternative to steps 3-4: Acetyl-CoA + Malonyl-[acyl-carrier protein] <=> Acetoacetyl-[acp]. Acetyl-CoA + Malonyl-[acyl-carrier protein] <=> Acetoacetyl-[acp] + CoA + CO2 (R10707, EC 2.3.1.180). Catalysed by 3-oxoacyl-[acyl-carrier-protein] synthase III: CbuG_0307, fabH (CbuG_1520).

[Lipoic acid biosynthesis, plants and bacteria, octanoyl-ACP => dihydrolipoyl-E2/H (module M00881, complete in this genome)]
(1) Octanoyl-[acp] <=> [Lipoyl-carrier protein E2]-N6-octanoyl-L-lysine. Octanoyl-[acp] + Lipoyl-carrier protein E2 <=> [Lipoyl-carrier protein E2]-N6-octanoyl-L-lysine + Acyl-carrier protein (R12427, EC 2.3.1.181). Catalysed by lipoyl(octanoyl) transferase: lipB (CbuG_0746).
(2) [Lipoyl-carrier protein E2]-N6-octanoyl-L-lysine <=> Enzyme N6-(dihydrolipoyl)lysine. [Lipoyl-carrier protein E2]-N6-octanoyl-L-lysine + [Fe-S] cluster scaffold protein carrying a [4Fe-4S]2+ cluster + 2 S-Adenosyl-L-methionine + 2 Reduced [2Fe-2S] ferredoxin + 8 H+ <=> Enzyme N6-(dihydrolipoyl)lysine + [Fe-S] cluster scaffold protein + 2 Hydrogen sulfide + 4 Fe2+ + 2 L-Methionine + 2 5'-Deoxyadenosine + 2 Oxidized [2Fe-2S] ferredoxin (R12423, EC 2.8.1.8). Catalysed by lipoyl synthase: lipA (CbuG_0745).
(3) From the substrate of step 1: Octanoyl-[acp] <=> [Glycine cleavage system H]-N6-octanoyl-L-lysine. Octanoyl-[acp] + Glycine cleavage system H <=> [Glycine cleavage system H]-N6-octanoyl-L-lysine + Acyl-carrier protein (R12428, EC 2.3.1.181). Catalysed by lipoyl(octanoyl) transferase: lipB.
(4) [Glycine cleavage system H]-N6-octanoyl-L-lysine <=> Dihydrolipoylprotein. [Glycine cleavage system H]-N6-octanoyl-L-lysine + [Fe-S] cluster scaffold protein carrying a [4Fe-4S]2+ cluster + 2 S-Adenosyl-L-methionine + 2 Reduced [2Fe-2S] ferredoxin + 8 H+ <=> Dihydrolipoylprotein + [Fe-S] cluster scaffold protein + 2 Hydrogen sulfide + 4 Fe2+ + 2 L-Methionine + 2 5'-Deoxyadenosine + 2 Oxidized [2Fe-2S] ferredoxin (R12424, EC 2.8.1.8). Catalysed by lipoyl synthase: lipA.

[UDP-MurNAc biosynthesis, anhMurNAc => UDP-MurNAc (module M00996, complete in this genome)]
(1) 1,6-Anhydro-N-acetyl-beta-muramate <=> N-Acetylmuramic acid 6-phosphate. ATP + 1,6-Anhydro-N-acetyl-beta-muramate + H2O <=> ADP + N-Acetylmuramic acid 6-phosphate (R12755, EC 2.7.1.170). Catalysed by anhydro-N-acetylmuramic acid kinase: CbuG_1833.
(2) N-Acetylmuramic acid 6-phosphate <=> N-Acetylmuramate. N-Acetylmuramic acid 6-phosphate + H2O <=> N-Acetylmuramate + Orthophosphate (R11785, EC 3.1.3.105). Catalysed by N-acetyl-D-muramate 6-phosphate phosphatase: gph (CbuG_1658).
(3) N-Acetylmuramate <=> N-Acetylmuramic acid alpha-1-phosphate. N-Acetylmuramate + ATP <=> N-Acetylmuramic acid alpha-1-phosphate + ADP (R11024, EC 2.7.1.221). Catalysed by N-acetylmuramate 1-kinase: CbuG_1986.
(4) N-Acetylmuramic acid alpha-1-phosphate <=> UDP-N-acetylmuramate. N-Acetylmuramic acid alpha-1-phosphate + UTP <=> UDP-N-acetylmuramate + Diphosphate (R11025, EC 2.7.7.99). Catalysed by N-acetyl-alpha-D-muramate 1-phosphate uridylyltransferase: CbuG_1984.

[Serine biosynthesis, glycerate-3P => serine (module M00020, complete in this genome)]
(1) 3-Phospho-D-glycerate <=> 3-Phosphonooxypyruvate. 3-Phospho-D-glycerate + NAD+ <=> 3-Phosphonooxypyruvate + NADH + H+ (R01513, EC 1.1.1.95). Catalysed by D-3-phosphoglycerate dehydrogenase / 2-oxoglutarate reductase: CbuG_0113.
(2) 3-Phosphonooxypyruvate <=> O-Phospho-L-serine. O-Phospho-L-serine + 2-Oxoglutarate <=> 3-Phosphonooxypyruvate + L-Glutamate (R04173, EC 2.6.1.52). Catalysed by phosphoserine aminotransferase: serC (CbuG_1469).
(3) O-Phospho-L-serine <=> L-Serine. O-Phospho-L-serine + H2O <=> L-Serine + Orthophosphate (R00582, EC 3.1.3.3). Catalysed by phosphoserine phosphatase: CbuG_0111.

[Phosphatidylethanolamine (PE) biosynthesis, PA => PS => PE (module M00093, complete in this genome)]
(1) Phosphatidate <=> CDP-diacylglycerol. CTP + Phosphatidate <=> Diphosphate + CDP-diacylglycerol (R01799, EC 2.7.7.41). Catalysed by phosphatidate cytidylyltransferase: cdsA (CbuG_0630).
(2) CDP-diacylglycerol <=> Phosphatidylserine. CDP-diacylglycerol + L-Serine <=> CMP + Phosphatidylserine (R01800, EC 2.7.8.8). Catalysed by CDP-diacylglycerol---serine O-phosphatidyltransferase: ppsC (CbuG_1919).
(3) Phosphatidylserine <=> Phosphatidylethanolamine. Phosphatidylserine <=> Phosphatidylethanolamine + CO2 (R02055, EC 4.1.1.65). Catalysed by phosphatidylserine decarboxylase: psd (CbuG_0199).

[GDP-Man biosynthesis, Fru-6P => GDP-Man (module M01000, complete in this genome)]
(1) D-Fructose 6-phosphate <=> D-Mannose 6-phosphate. D-Mannose 6-phosphate <=> D-Fructose 6-phosphate (R00772, EC 5.3.1.8). Catalysed by mannose-1-phosphate guanylyltransferase / mannose-6-phosphate isomerase: rfbA.2 (CbuG_1332).
(2) D-Mannose 6-phosphate <=> D-Mannose 1-phosphate (R01818, EC 5.4.2.8). Catalysed by phosphomannomutase / phosphoglucomutase: algC (CbuG_1711).
(3) D-Mannose 1-phosphate <=> GDP-mannose. GTP + D-Mannose 1-phosphate <=> Diphosphate + GDP-mannose (R00885, EC 2.7.7.13). Catalysed by mannose-1-phosphate guanylyltransferase / mannose-6-phosphate isomerase: rfbA.2.

[Polyamine biosynthesis, arginine => ornithine => putrescine (module M00134, complete in this genome)]
(1) L-Arginine <=> L-Ornithine. L-Arginine + 2 H2O <=> L-Ornithine + CO2 + 2 Ammonia (R13308, EC 3.5.3.27). Catalysed by arginine dihydrolase: CbuG_1728.
(2) L-Ornithine <=> Putrescine. L-Ornithine <=> Putrescine + CO2 (R00670, EC 4.1.1.17). Catalysed by ornithine decarboxylase: CbuG_1280.

[Glutathione biosynthesis, glutamate => glutathione (module M00118, complete in this genome)]
(1) L-Glutamate <=> gamma-L-Glutamyl-L-cysteine. ATP + L-Glutamate + L-Cysteine <=> ADP + Orthophosphate + gamma-L-Glutamyl-L-cysteine (R00894, EC 6.3.2.2). Catalysed by glutamate---cysteine ligase: gshA (CbuG_0249).
(2) gamma-L-Glutamyl-L-cysteine <=> Glutathione. ATP + gamma-L-Glutamyl-L-cysteine + Glycine <=> ADP + Orthophosphate + Glutathione (R00497, EC 6.3.2.3). Catalysed by glutathione synthase: gshB (CbuG_0250).

[Proline degradation, proline => glutamate (module M00970, complete in this genome)]
(1) L-Proline <=> (S)-1-Pyrroline-5-carboxylate. L-Proline + Quinone <=> (S)-1-Pyrroline-5-carboxylate + Hydroquinone (R01253, EC 1.5.5.2). Catalysed by RHH-type transcriptional regulator, proline utilization regulon repressor / proline dehydrogenase / delta 1-pyrroline-5-carboxylate dehydrogenase: putA (CbuG_1374).
(2) (S)-1-Pyrroline-5-carboxylate <=> L-Glutamate 5-semialdehyde. L-Glutamate 5-semialdehyde <=> (S)-1-Pyrroline-5-carboxylate + H2O (R03314). Non-enzymatic.
(3) L-Glutamate 5-semialdehyde <=> L-Glutamate. L-Glutamate 5-semialdehyde + NADP+ + H2O <=> L-Glutamate + NADPH + H+ (R13148, EC 1.2.1.88). Catalysed by RHH-type transcriptional regulator, proline utilization regulon repressor / proline dehydrogenase / delta 1-pyrroline-5-carboxylate dehydrogenase: putA.

[GDP-L-Fuc biosynthesis, GDP-Man => GDP-L-Fuc (module M01016, complete in this genome)]
(1) GDP-mannose <=> GDP-4-dehydro-6-deoxy-D-mannose. GDP-mannose <=> GDP-4-dehydro-6-deoxy-D-mannose + H2O (R00888, EC 4.2.1.47). Catalysed by GDPmannose 4,6-dehydratase: gmd (CbuG_1313).
(2) GDP-4-dehydro-6-deoxy-D-mannose <=> GDP-L-fucose. GDP-L-fucose + NADP+ <=> GDP-4-dehydro-6-deoxy-D-mannose + NADPH + H+ (R05692, EC 1.1.1.271). Catalysed by GDP-L-fucose synthase: wcaG (CbuG_1314).

[UDP-GlcA/GalA biosynthesis, UDP-Glc => UDP-GlcA => UDP-GalA (module M00999, complete in this genome)]
(1) UDP-glucose <=> UDP-glucuronate. UDP-glucose + H2O + 2 NAD+ <=> UDP-glucuronate + 2 NADH + 2 H+ (R00286, EC 1.1.1.22). Catalysed by UDPglucose 6-dehydrogenase: ugd (CbuG_1155), CbuG_1323.
(2) UDP-glucuronate <=> UDP-D-galacturonate (R01385, EC 5.1.3.6). Catalysed by UDP-glucuronate 4-epimerase: CbuG_1157.

[beta-Oxidation (module M00087, partly present)]
(1) Palmitoyl-CoA <=> trans-Hexadec-2-enoyl-CoA. Palmitoyl-CoA + FAD <=> trans-Hexadec-2-enoyl-CoA + FADH2 (R01279, EC 1.3.99.-). Catalysed by acyl-CoA dehydrogenase: CbuG_1426.
(2) trans-Hexadec-2-enoyl-CoA <=> (S)-3-Hydroxyhexadecanoyl-CoA. (S)-3-Hydroxyhexadecanoyl-CoA <=> trans-Hexadec-2-enoyl-CoA + H2O (R04738, EC 4.2.1.17). Catalysed by 3-hydroxyacyl-CoA dehydrogenase / enoyl-CoA hydratase / 3-hydroxybutyryl-CoA epimerase: yfcX (CbuG_1422).
(3) (S)-3-Hydroxyhexadecanoyl-CoA <=> 3-Oxopalmitoyl-CoA. (S)-3-Hydroxyhexadecanoyl-CoA + NAD+ <=> 3-Oxopalmitoyl-CoA + NADH + H+ (R04737, EC 1.1.1.35). Catalysed by 3-hydroxyacyl-CoA dehydrogenase / enoyl-CoA hydratase / 3-hydroxybutyryl-CoA epimerase: yfcX.
(4) 3-Oxopalmitoyl-CoA <=> Tetradecanoyl-CoA + Acetyl-CoA. Reaction R03991. No gene is listed for this step.
(5) Tetradecanoyl-CoA <=> trans-Tetradec-2-enoyl-CoA. Tetradecanoyl-CoA + FAD <=> trans-Tetradec-2-enoyl-CoA + FADH2 (R03990, EC 1.3.99.-). Catalysed by acyl-CoA dehydrogenase: CbuG_1426.
(6) trans-Tetradec-2-enoyl-CoA <=> (S)-3-Hydroxytetradecanoyl-CoA. (S)-3-Hydroxytetradecanoyl-CoA <=> trans-Tetradec-2-enoyl-CoA + H2O (R04740, EC 4.2.1.17). Catalysed by 3-hydroxyacyl-CoA dehydrogenase / enoyl-CoA hydratase / 3-hydroxybutyryl-CoA epimerase: yfcX.
(7) (S)-3-Hydroxytetradecanoyl-CoA <=> 3-Oxotetradecanoyl-CoA. (S)-3-Hydroxytetradecanoyl-CoA + NAD+ <=> 3-Oxotetradecanoyl-CoA + NADH (R04739, EC 1.1.1.35). Catalysed by 3-hydroxyacyl-CoA dehydrogenase / enoyl-CoA hydratase / 3-hydroxybutyryl-CoA epimerase: yfcX.
(8) 3-Oxotetradecanoyl-CoA <=> Lauroyl-CoA + Acetyl-CoA. Reaction R03858. No gene is listed for this step.
(9) Lauroyl-CoA <=> 2-trans-Dodecenoyl-CoA. Lauroyl-CoA + FAD <=> 2-trans-Dodecenoyl-CoA + FADH2 (R03857, EC 1.3.99.-). Catalysed by acyl-CoA dehydrogenase: CbuG_1426.
(10) 2-trans-Dodecenoyl-CoA <=> (S)-3-Hydroxydodecanoyl-CoA. (S)-3-Hydroxydodecanoyl-CoA <=> 2-trans-Dodecenoyl-CoA + H2O (R04170, EC 4.2.1.17). Catalysed by 3-hydroxyacyl-CoA dehydrogenase / enoyl-CoA hydratase / 3-hydroxybutyryl-CoA epimerase: yfcX.
(11) (S)-3-Hydroxydodecanoyl-CoA <=> 3-Oxododecanoyl-CoA. (S)-3-Hydroxydodecanoyl-CoA + NAD+ <=> 3-Oxododecanoyl-CoA + NADH + H+ (R04741, EC 1.1.1.35). Catalysed by 3-hydroxyacyl-CoA dehydrogenase / enoyl-CoA hydratase / 3-hydroxybutyryl-CoA epimerase: yfcX.
(12) 3-Oxododecanoyl-CoA <=> Decanoyl-CoA + Acetyl-CoA. Reaction R04742. No gene is listed for this step.
(13) Decanoyl-CoA <=> trans-Dec-2-enoyl-CoA. Decanoyl-CoA + FAD <=> trans-Dec-2-enoyl-CoA + FADH2 (R04754, EC 1.3.99.-). Catalysed by acyl-CoA dehydrogenase: CbuG_1426.
(14) trans-Dec-2-enoyl-CoA <=> (S)-Hydroxydecanoyl-CoA. (S)-Hydroxydecanoyl-CoA <=> trans-Dec-2-enoyl-CoA + H2O (R04744, EC 4.2.1.17). Catalysed by 3-hydroxyacyl-CoA dehydrogenase / enoyl-CoA hydratase / 3-hydroxybutyryl-CoA epimerase: yfcX.
(15) (S)-Hydroxydecanoyl-CoA <=> 3-Oxodecanoyl-CoA. Reaction R04743. No gene is listed for this step.
(16) 3-Oxodecanoyl-CoA <=> Octanoyl-CoA + Acetyl-CoA. Reaction R03778. No gene is listed for this step.
(17) Octanoyl-CoA <=> trans-Oct-2-enoyl-CoA. Octanoyl-CoA + FAD <=> trans-Oct-2-enoyl-CoA + FADH2 (R03777, EC 1.3.99.-). Catalysed by acyl-CoA dehydrogenase: CbuG_1426.
(18) trans-Oct-2-enoyl-CoA <=> (S)-3-Hydroxyoctanoyl-CoA. (S)-3-Hydroxyoctanoyl-CoA <=> trans-Oct-2-enoyl-CoA + H2O (R04746, EC 4.2.1.17). Catalysed by 3-hydroxyacyl-CoA dehydrogenase / enoyl-CoA hydratase / 3-hydroxybutyryl-CoA epimerase: yfcX.
(19) (S)-3-Hydroxyoctanoyl-CoA <=> 3-Oxooctanoyl-CoA. (S)-3-Hydroxyoctanoyl-CoA + NAD+ <=> 3-Oxooctanoyl-CoA + NADH + H+ (R04745, EC 1.1.1.35). Catalysed by 3-hydroxyacyl-CoA dehydrogenase / enoyl-CoA hydratase / 3-hydroxybutyryl-CoA epimerase: yfcX.
(20) 3-Oxooctanoyl-CoA <=> Hexanoyl-CoA + Acetyl-CoA. Reaction R04747. No gene is listed for this step.
(21) Hexanoyl-CoA <=> trans-Hex-2-enoyl-CoA. Hexanoyl-CoA + FAD <=> trans-Hex-2-enoyl-CoA + FADH2 (R04751, EC 1.3.99.-). Catalysed by acyl-CoA dehydrogenase: CbuG_1426.
(22) trans-Hex-2-enoyl-CoA <=> (S)-Hydroxyhexanoyl-CoA. (S)-Hydroxyhexanoyl-CoA <=> trans-Hex-2-enoyl-CoA + H2O (R04749, EC 4.2.1.17). Catalysed by 3-hydroxyacyl-CoA dehydrogenase / enoyl-CoA hydratase / 3-hydroxybutyryl-CoA epimerase: yfcX.
(23) (S)-Hydroxyhexanoyl-CoA <=> 3-Oxohexanoyl-CoA. (S)-Hydroxyhexanoyl-CoA + NAD+ <=> 3-Oxohexanoyl-CoA + NADH + H+ (R04748, EC 1.1.1.35). Catalysed by 3-hydroxyacyl-CoA dehydrogenase / enoyl-CoA hydratase / 3-hydroxybutyryl-CoA epimerase: yfcX.
(24) 3-Oxohexanoyl-CoA <=> Butanoyl-CoA + Acetyl-CoA. Acetyl-CoA + Butanoyl-CoA <=> CoA + 3-Oxohexanoyl-CoA (R01177, EC 2.3.1.9). Catalysed by acetyl-CoA C-acetyltransferase: CbuG_1031, CbuG_1424.
(25) Butanoyl-CoA <=> Crotonoyl-CoA. Butanoyl-CoA + FAD <=> FADH2 + Crotonoyl-CoA (R01175, EC 1.3.99.-). Catalysed by acyl-CoA dehydrogenase: CbuG_1426.
(26) Crotonoyl-CoA <=> (S)-3-Hydroxybutanoyl-CoA. (S)-3-Hydroxybutanoyl-CoA <=> Crotonoyl-CoA + H2O (R03026, EC 4.2.1.17). Catalysed by 3-hydroxyacyl-CoA dehydrogenase / enoyl-CoA hydratase / 3-hydroxybutyryl-CoA epimerase: yfcX.
(27) (S)-3-Hydroxybutanoyl-CoA <=> Acetoacetyl-CoA. (S)-3-Hydroxybutanoyl-CoA + NAD+ <=> Acetoacetyl-CoA + NADH + H+ (R01975, EC 1.1.1.35). Catalysed by 3-hydroxyacyl-CoA dehydrogenase / enoyl-CoA hydratase / 3-hydroxybutyryl-CoA epimerase: yfcX.
(28) Acetoacetyl-CoA <=> Acetyl-CoA. 2 Acetyl-CoA <=> CoA + Acetoacetyl-CoA (R00238, EC 2.3.1.9). Catalysed by acetyl-CoA C-acetyltransferase: CbuG_1031, CbuG_1424.

[Tetrahydrofolate biosynthesis, GTP => THF (module M00126, partly present)]
(1) GTP <=> Formamidopyrimidine nucleoside triphosphate. Reaction R00428 (folE), as in step 1 of module M00988.
(2) Formamidopyrimidine nucleoside triphosphate <=> 2,5-Diaminopyrimidine nucleoside triphosphate. Reaction R05046 (folE), as in step 2 of module M00988.
(3) 2,5-Diaminopyrimidine nucleoside triphosphate <=> 2,5-Diamino-6-(5'-triphosphoryl-3',4'-trihydroxy-2'-oxopentyl)-amino-4-oxopyrimidine. Reaction R05048 (folE), as in step 3 of module M00988.
(4) 2,5-Diamino-6-(5'-triphosphoryl-3',4'-trihydroxy-2'-oxopentyl)-amino-4-oxopyrimidine <=> 7,8-Dihydroneopterin 3'-triphosphate. Reaction R04639 (folE), as in step 4 of module M00988.
(5) 7,8-Dihydroneopterin 3'-triphosphate <=> Dihydroneopterin phosphate. Reaction R04638. No gene is listed for this step.
(6) Dihydroneopterin phosphate <=> 7,8-Dihydroneopterin. Reaction R04621. No gene is listed for this step.
(7) 7,8-Dihydroneopterin <=> 6-(Hydroxymethyl)-7,8-dihydropterin. 7,8-Dihydroneopterin <=> Glycolaldehyde + 6-(Hydroxymethyl)-7,8-dihydropterin (R03504, EC 4.1.2.25). Catalysed by 7,8-dihydroneopterin aldolase/epimerase/oxygenase: folB (CbuG_1976).
(8) 6-(Hydroxymethyl)-7,8-dihydropterin <=> 6-Hydroxymethyl-7,8-dihydropterin diphosphate. ATP + 6-(Hydroxymethyl)-7,8-dihydropterin <=> AMP + 6-Hydroxymethyl-7,8-dihydropterin diphosphate (R03503, EC 2.7.6.3). Catalysed by 2-amino-4-hydroxy-6-hydroxymethyldihydropteridine diphosphokinase: folK (CbuG_1719).
(9) From the product of step 7: 6-(Hydroxymethyl)-7,8-dihydropterin <=> Dihydropteroate. 6-(Hydroxymethyl)-7,8-dihydropterin + 4-Aminobenzoate <=> Dihydropteroate + H2O (R03066, EC 2.5.1.15). Catalysed by dihydropteroate synthase: folP (CbuG_0660).
(10) From the product of step 8: 6-Hydroxymethyl-7,8-dihydropterin diphosphate <=> Dihydropteroate. 6-Hydroxymethyl-7,8-dihydropterin diphosphate + 4-Aminobenzoate <=> Diphosphate + Dihydropteroate (R03067, EC 2.5.1.15). Catalysed by dihydropteroate synthase: folP.
(11) Dihydropteroate <=> Dihydrofolate. ATP + Dihydropteroate + L-Glutamate <=> ADP + Orthophosphate + Dihydrofolate (R02237, EC 6.3.2.12, 6.3.2.17). Catalysed by dihydrofolate synthase / folylpolyglutamate synthase: folC (CbuG_1108).
(12) Dihydrofolate <=> Tetrahydrofolate. Tetrahydrofolate + NAD+ <=> Dihydrofolate + NADH + H+ (R00936, EC 1.5.1.3). Catalysed by dihydrofolate reductase: folA (CbuG_2001). Alternatively: Tetrahydrofolate + NADP+ <=> Dihydrofolate + NADPH + H+ (R00939, EC 1.5.1.3). Catalysed by dihydrofolate reductase: folA.

[De novo purine biosynthesis, PRPP + glutamine => IMP (module M00048, partly present)]
(1) 5-Phospho-alpha-D-ribose 1-diphosphate + L-Glutamine <=> 5-Phosphoribosylamine. 5-Phosphoribosylamine + Diphosphate + L-Glutamate <=> L-Glutamine + 5-Phospho-alpha-D-ribose 1-diphosphate + H2O (R01072, EC 2.4.2.14). Catalysed by amidophosphoribosyltransferase: purF (CbuG_1105).
(2) 5-Phosphoribosylamine <=> 5'-Phosphoribosylglycinamide. ATP + 5-Phosphoribosylamine + Glycine <=> ADP + Orthophosphate + 5'-Phosphoribosylglycinamide (R04144, EC 6.3.4.13). Catalysed by phosphoribosylamine---glycine ligase: purD (CbuG_1678).
(3) 5'-Phosphoribosylglycinamide <=> 5'-Phosphoribosyl-N-formylglycinamide. 10-Formyltetrahydrofolate + 5'-Phosphoribosylglycinamide <=> Tetrahydrofolate + 5'-Phosphoribosyl-N-formylglycinamide (R04325, EC 2.1.2.2). Catalysed by phosphoribosylglycinamide formyltransferase 1: purN (CbuG_0118).
(4) 5'-Phosphoribosyl-N-formylglycinamide <=> 2-(Formamido)-N1-(5'-phosphoribosyl)acetamidine. ATP + 5'-Phosphoribosyl-N-formylglycinamide + L-Glutamine + H2O <=> ADP + Orthophosphate + 2-(Formamido)-N1-(5'-phosphoribosyl)acetamidine + L-Glutamate (R04463, EC 6.3.5.3). Catalysed by phosphoribosylformylglycinamidine synthase: purL (CbuG_1372).
(5) 2-(Formamido)-N1-(5'-phosphoribosyl)acetamidine <=> Aminoimidazole ribotide. ATP + 2-(Formamido)-N1-(5'-phosphoribosyl)acetamidine <=> ADP + Orthophosphate + Aminoimidazole ribotide (R04208, EC 6.3.3.1). Catalysed by phosphoribosylformylglycinamidine cyclo-ligase: purM (CbuG_0117).
(6) Aminoimidazole ribotide <=> 5-Carboxyamino-1-(5-phospho-D-ribosyl)imidazole. Reaction R07404. No gene is listed for this step.
(7) 5-Carboxyamino-1-(5-phospho-D-ribosyl)imidazole <=> 1-(5-Phospho-D-ribosyl)-5-amino-4-imidazolecarboxylate (R07405, EC 5.4.99.18). Catalysed by 5-(carboxyamino)imidazole ribonucleotide mutase: purE (CbuG_2010).
(8) 1-(5-Phospho-D-ribosyl)-5-amino-4-imidazolecarboxylate <=> 1-(5'-Phosphoribosyl)-5-amino-4-(N-succinocarboxamide)-imidazole. ATP + 1-(5-Phospho-D-ribosyl)-5-amino-4-imidazolecarboxylate + L-Aspartate <=> ADP + Orthophosphate + 1-(5'-Phosphoribosyl)-5-amino-4-(N-succinocarboxamide)-imidazole (R04591, EC 6.3.2.6). Catalysed by phosphoribosylaminoimidazole-succinocarboxamide synthase: purC (CbuG_0790).
(9) 1-(5'-Phosphoribosyl)-5-amino-4-(N-succinocarboxamide)-imidazole <=> 1-(5'-Phosphoribosyl)-5-amino-4-imidazolecarboxamide. 1-(5'-Phosphoribosyl)-5-amino-4-(N-succinocarboxamide)-imidazole <=> Fumarate + 1-(5'-Phosphoribosyl)-5-amino-4-imidazolecarboxamide (R04559, EC 4.3.2.2). Catalysed by adenylosuccinate lyase: purB.
(10) 1-(5'-Phosphoribosyl)-5-amino-4-imidazolecarboxamide <=> 1-(5'-Phosphoribosyl)-5-formamido-4-imidazolecarboxamide. 10-Formyltetrahydrofolate + 1-(5'-Phosphoribosyl)-5-amino-4-imidazolecarboxamide <=> Tetrahydrofolate + 1-(5'-Phosphoribosyl)-5-formamido-4-imidazolecarboxamide (R04560, EC 2.1.2.3). Catalysed by phosphoribosylaminoimidazolecarboxamide formyltransferase / IMP cyclohydrolase: purH (CbuG_1670).
(11) 1-(5'-Phosphoribosyl)-5-formamido-4-imidazolecarboxamide <=> IMP. IMP + H2O <=> 1-(5'-Phosphoribosyl)-5-formamido-4-imidazolecarboxamide (R01127, EC 3.5.4.10). Catalysed by phosphoribosylaminoimidazolecarboxamide formyltransferase / IMP cyclohydrolase: purH.

[Glycolysis (Embden-Meyerhof pathway), glucose => pyruvate (module M00001, partly present)]
(1) alpha-D-Glucose <=> alpha-D-Glucose 6-phosphate. Reaction R01786 or R02189 or R09085. No gene is listed for this step.
(2) alpha-D-Glucose 6-phosphate <=> D-Fructose 6-phosphate (R13199, EC 5.3.1.9). Catalysed by glucose-6-phosphate isomerase: pgi (CbuG_1153).
(3) D-Fructose 6-phosphate <=> D-Fructose 1,6-bisphosphate. ATP + D-Fructose 6-phosphate <=> ADP + D-Fructose 1,6-bisphosphate (R00756, EC 2.7.1.11). Catalysed by 6-phosphofructokinase 1: pfkA (CbuG_1664); ATP-dependent phosphofructokinase / diphosphate-dependent phosphofructokinase: CbuG_0736.
(4) D-Fructose 1,6-bisphosphate <=> Glycerone phosphate + D-Glyceraldehyde 3-phosphate. Reaction R01068 (CbuG_1498, fbaA), as in step 7 of module M00003.
(5) Glycerone phosphate <=> D-Glyceraldehyde 3-phosphate. Reaction R01015 (tpiA), as in step 6 of module M00003.
(6) D-Glyceraldehyde 3-phosphate <=> 3-Phospho-D-glyceroyl phosphate. Reaction R01061 (gap), as in step 5 of module M00003.
(7) 3-Phospho-D-glyceroyl phosphate <=> 3-Phospho-D-glycerate. Reaction R01512 (pgk), as in step 4 of module M00003.
(8) 3-Phospho-D-glycerate <=> 2-Phospho-D-glycerate. Reaction R01518 (gpmI), as in step 3 of module M00003.
(9) 2-Phospho-D-glycerate <=> Phosphoenolpyruvate. Reaction R00658 (eno), as in step 2 of module M00003.
(10) Phosphoenolpyruvate <=> Pyruvate. ATP + Pyruvate <=> ADP + Phosphoenolpyruvate (R00200, EC 2.7.1.40). Catalysed by pyruvate kinase: pyk (CbuG_0160).

[Riboflavin biosynthesis, plants and bacteria, GTP => riboflavin/FMN/FAD (module M00125, partly present)]
(1) GTP <=> 2,5-Diamino-6-(5-phospho-D-ribosylamino)pyrimidin-4(3H)-one. GTP + 4 H2O <=> Formate + 2,5-Diamino-6-(5-phospho-D-ribosylamino)pyrimidin-4(3H)-one + 2 Orthophosphate (R00425, EC 3.5.4.25). Catalysed by 3,4-dihydroxy 2-butanone 4-phosphate synthase / GTP cyclohydrolase II: ribA (CbuG_1357).
(2) 2,5-Diamino-6-(5-phospho-D-ribosylamino)pyrimidin-4(3H)-one <=> 5-Amino-6-(5'-phosphoribosylamino)uracil. 2,5-Diamino-6-(5-phospho-D-ribosylamino)pyrimidin-4(3H)-one + H2O <=> 5-Amino-6-(5'-phosphoribosylamino)uracil + Ammonia (R03459, EC 3.5.4.26). Catalysed by diaminohydroxyphosphoribosylaminopyrimidine deaminase / 5-amino-6-(5-phosphoribosylamino)uracil reductase: ribD (CbuG_1361).
(3) 5-Amino-6-(5'-phosphoribosylamino)uracil <=> 5-Amino-6-(5'-phospho-D-ribitylamino)uracil. 5-Amino-6-(5'-phospho-D-ribitylamino)uracil + NADP+ <=> 5-Amino-6-(5'-phosphoribosylamino)uracil + NADPH + H+ (R03458, EC 1.1.1.193). Catalysed by diaminohydroxyphosphoribosylaminopyrimidine deaminase / 5-amino-6-(5-phosphoribosylamino)uracil reductase: ribD.
(4) 5-Amino-6-(5'-phospho-D-ribitylamino)uracil <=> 5-Amino-6-(1-D-ribitylamino)uracil. Reaction R07280. No gene is listed for this step.
(5) New starting compound: D-Ribulose 5-phosphate <=> L-3,4-Dihydroxybutan-2-one 4-phosphate. D-Ribulose 5-phosphate <=> L-3,4-Dihydroxybutan-2-one 4-phosphate + Formate (R07281, EC 4.1.99.12). Catalysed by 3,4-dihydroxy 2-butanone 4-phosphate synthase / GTP cyclohydrolase II: ribA.
(6) 5-Amino-6-(1-D-ribitylamino)uracil + L-3,4-Dihydroxybutan-2-one 4-phosphate <=> 6,7-Dimethyl-8-(D-ribityl)lumazine. 5-Amino-6-(1-D-ribitylamino)uracil + L-3,4-Dihydroxybutan-2-one 4-phosphate <=> 6,7-Dimethyl-8-(D-ribityl)lumazine + 2 H2O + Orthophosphate (R04457, EC 2.5.1.78). Catalysed by 6,7-dimethyl-8-ribityllumazine synthase: ribH (CbuG_1356).
(7) 6,7-Dimethyl-8-(D-ribityl)lumazine <=> Riboflavin. 2 6,7-Dimethyl-8-(D-ribityl)lumazine <=> Riboflavin + 5-Amino-6-(1-D-ribitylamino)uracil (R00066, EC 2.5.1.9). Catalysed by riboflavin synthase: ribE (CbuG_1358).
(8) Riboflavin <=> FMN. ATP + Riboflavin <=> ADP + FMN (R00549, EC 2.7.1.26). Catalysed by riboflavin kinase / FMN adenylyltransferase: ribF (CbuG_1616).
(9) FMN <=> FAD. ATP + FMN <=> Diphosphate + FAD (R00161, EC 2.7.7.2). Catalysed by riboflavin kinase / FMN adenylyltransferase: ribF.

[KDO2-lipid A biosynthesis, Raetz pathway, LpxL-LpxM type (module M00060, partly present)]
(1) UDP-N-acetyl-alpha-D-glucosamine <=> UDP-3-O-(3-hydroxytetradecanoyl)-N-acetylglucosamine. (3R)-3-Hydroxytetradecanoyl-[acyl-carrier protein] + UDP-N-acetyl-alpha-D-glucosamine <=> Acyl-carrier protein + UDP-3-O-(3-hydroxytetradecanoyl)-N-acetylglucosamine (R04567, EC 2.3.1.129). Catalysed by UDP-N-acetylglucosamine acyltransferase: lpxA (CbuG_1388).
(2) UDP-3-O-(3-hydroxytetradecanoyl)-N-acetylglucosamine <=> UDP-3-O-(3-hydroxytetradecanoyl)-D-glucosamine. UDP-3-O-(3-hydroxytetradecanoyl)-N-acetylglucosamine + H2O <=> UDP-3-O-(3-hydroxytetradecanoyl)-D-glucosamine + Acetate (R04587, EC 3.5.1.108). Catalysed by UDP-3-O-[3-hydroxymyristoyl] N-acetylglucosamine deacetylase: lpxC (CbuG_1874).
